Cardiolipin Biosynthesis CL(18:1(9Z)/22:6(4Z,7Z,10Z,13Z,16Z,19Z)/22:5(7Z,10Z,13Z,16Z,19Z)/22:6(4Z,7Z,10Z,13Z,16Z,19Z)) (SMP0094726, PW095747)

Organism: Rattus norvegicus
Category: Metabolic

Reactions
1. NADH + Dihydroxyacetone phosphate + Hydrogen Ion => NAD + Glycerol 3-phosphate; catalysed by Glycerol-3-phosphate dehydrogenase [NAD(+)], cytoplasmic (Gpd1l)
2. Oleoyl-CoA + Glycerol 3-phosphate => Coenzyme A + LPA(18:1(9Z)/0:0); catalysed by Glycerol-3-phosphate acyltransferase 2, mitochondrial (Gpat2)
3. Docosahexaenoyl-CoA + LPA(18:1(9Z)/0:0) => Coenzyme A + PA(18:1(9Z)/22:6(4Z,7Z,10Z,13Z,16Z,19Z)); catalysed by 1-acylglycerol-3-phosphate O-acyltransferase 1
4. Transport: PA(18:1(9Z)/22:6(4Z,7Z,10Z,13Z,16Z,19Z)) [Mitochondrial Outer Membrane] => PA(18:1(9Z)/22:6(4Z,7Z,10Z,13Z,16Z,19Z)) [Mitochondrial Inner Membrane]
5. Cytidine triphosphate + PA(18:1(9Z)/22:6(4Z,7Z,10Z,13Z,16Z,19Z)) => CDP-DG(18:1(9Z)/22:6(4Z,7Z,10Z,13Z,16Z,19Z)) + Pyrophosphate; catalysed by Phosphatidate cytidylyltransferase (Cds2); EC 2.7.7.41
6. CDP-DG(18:1(9Z)/22:6(4Z,7Z,10Z,13Z,16Z,19Z)) + Glycerol 3-phosphate => Cytidine monophosphate + PGP(18:1(9Z)/22:6(4Z,7Z,10Z,13Z,16Z,19Z)); catalysed by CDP-diacylglycerol--glycerol-3-phosphate 3-phosphatidyltransferase (Pgs1); EC 2.7.8.5
7. Water + PGP(18:1(9Z)/22:6(4Z,7Z,10Z,13Z,16Z,19Z)) => PG(18:1(9Z)/22:6(4Z,7Z,10Z,13Z,16Z,19Z)) + Phosphate; catalysed by Phosphatidylglycerophosphatase and protein-tyrosine phosphatase 1 (Ptpmt1)
8. PG(18:1(9Z)/22:6(4Z,7Z,10Z,13Z,16Z,19Z)) + CDP-DG(22:5(7Z,10Z,13Z,16Z,19Z)/22:6(4Z,7Z,10Z,13Z,16Z,19Z)) => Cytidine monophosphate + CL(18:1(9Z)/22:6(4Z,7Z,10Z,13Z,16Z,19Z)/22:5(7Z,10Z,13Z,16Z,19Z)/22:6(4Z,7Z,10Z,13Z,16Z,19Z)); catalysed by Cardiolipin synthase (CMP-forming) (Crls1)

Linked pathways
Glycolysis via Dihydroxyacetone phosphate

Proteins
Phosphatidate cytidylyltransferase (Cds2, G3V8W2); Phosphatidylglycerophosphatase and protein-tyrosine phosphatase 1 (Ptpmt1, G3V7B6); CDP-diacylglycerol--glycerol-3-phosphate 3-phosphatidyltransferase (Pgs1, D4A5W8); Cardiolipin synthase (CMP-forming) (Crls1, Q5U2V5); Glycerol-3-phosphate dehydrogenase [NAD(+)] (Gpd1l, D3ZAP9); Glycerol-3-phosphate acyltransferase 2, mitochondrial (Gpat2, D3ZI76); 1-acylglycerol-3-phosphate O-acyltransferase 1

Metabolites
CDP-DG(18:1(9Z)/22:6(4Z,7Z,10Z,13Z,16Z,19Z)); CDP-DG(22:5(7Z,10Z,13Z,16Z,19Z)/22:6(4Z,7Z,10Z,13Z,16Z,19Z)); CL(18:1(9Z)/22:6(4Z,7Z,10Z,13Z,16Z,19Z)/22:5(7Z,10Z,13Z,16Z,19Z)/22:6(4Z,7Z,10Z,13Z,16Z,19Z)); Coenzyme A; Cytidine monophosphate; Cytidine triphosphate; Dihydroxyacetone phosphate; Docosahexaenoyl-CoA; Glycerol 3-phosphate; Hydrogen Ion; LPA(18:1(9Z)/0:0); NAD; NADH; Oleoyl-CoA; PA(18:1(9Z)/22:6(4Z,7Z,10Z,13Z,16Z,19Z)); PG(18:1(9Z)/22:6(4Z,7Z,10Z,13Z,16Z,19Z)); PGP(18:1(9Z)/22:6(4Z,7Z,10Z,13Z,16Z,19Z)); Phosphate; Pyrophosphate; Water

Description
Cardiolipin (CL) is an important component of the inner mitochondrial membrane where it constitutes about 20% of the total lipid composition. It is essential for the optimal function of numerous enzymes that are involved in mitochondrial energy metabolism (Wikipedia). Cardiolipin biosynthesis occurs mainly in the mitochondria, but there also exists an alternative synthesis route for CDP-diacylglycerol that takes place in the endoplasmic reticulum. This second route may supplement this pathway. All membrane-localized enzymes are coloured dark green in the image. First, dihydroxyacetone phosphate (or glycerone phosphate) from glycolysis is used by the cytosolic enzyme glycerol-3-phosphate dehydrogenase [NAD(+)] to synthesize sn-glycerol 3-phosphate. Second, the mitochondrial outer membrane enzyme glycerol-3-phosphate acyltransferase esterifies an acyl-group to the sn-1 position of sn-glycerol 3-phosphate to form 1-acyl-sn-glycerol 3-phosphate (lysophosphatidic acid or LPA). Third, the enzyme 1-acyl-sn-glycerol-3-phosphate acyltransferase converts LPA into phosphatidic acid (PA or 1,2-diacyl-sn-glycerol 3-phosphate) by esterifying an acyl-group to the sn-2 position of the glycerol backbone. PA is then transferred to the inner mitochondrial membrane to continue cardiolipin synthesis. Fourth, magnesium-dependent phosphatidate cytidylyltransferase catalyzes the conversion of PA into CDP-diacylglycerol. Fifth, CDP-diacylglycerol--glycerol-3-phosphate 3-phosphatidyltransferase synthesizes phosphatidylglycerophosphate (PGP). Sixth, phosphatidylglycerophosphatase and protein-tyrosine phosphatase dephosphorylates PGP to form phosphatidylglycerol (PG). Last, cardiolipin synthase catalyzes the synthesis of cardiolipin by transferring a phosphatidyl group from a second CDP-diacylglycerol to PG. It requires a divalent metal cation cofactor.